Path2Models BMID000000140259: genome-scale metabolic model of Bacillus amyloliquefaciens LL3
Generated automatically from KEGG and MetaCyc with the SuBliMinaL Toolbox for the Path2Models project (PMID 24180668). The file also holds 986 placeholder transport steps without genes, one for each metabolite, which are not listed.

The model has 1022 reactions, 1914 metabolites and 668 genes. Metabolites by compartment: intracellular 941, extracellular 940, biomass 33.
The model assigns no subsystems; reactions are grouped by the KEGG pathway of their KEGG reaction, so a group may be only a fragment of its pathway. Arrows are two-way because the pipeline did not curate directions.

Subsystems (reactions, genes):
- Purine metabolism: 80, 64
- Pyrimidine metabolism: 67, 51
- Fatty acid biosynthesis: 43, 24
- Cysteine and methionine metabolism: 43, 39
- Glycolysis / Gluconeogenesis: 42, 48
- Arginine and proline metabolism: 42, 37
- Amino sugar and nucleotide sugar metabolism: 38, 40
- Pyruvate metabolism: 35, 51
- Alanine, aspartate and glutamate metabolism: 31, 34
- Phenylalanine, tyrosine and tryptophan biosynthesis: 30, 22
- Carbon fixation pathways in prokaryotes: 29, 53
- Pentose phosphate pathway: 28, 22
- Methane metabolism: 27, 39
- Glycine, serine and threonine metabolism: 27, 34
- Folate biosynthesis: 27, 19
- Citrate cycle (TCA cycle): 26, 31
- Galactose metabolism: 25, 17
- Valine, leucine and isoleucine degradation: 24, 26
- Reactions with no subsystem: 24, 47
- Valine, leucine and isoleucine biosynthesis: 24, 13
- Aminoacyl-tRNA biosynthesis: 24, 25
- Starch and sucrose metabolism: 23, 23
- Glyoxylate and dicarboxylate metabolism: 23, 27
- One carbon pool by folate: 23, 18
- Propanoate metabolism: 22, 24
- Glycerophospholipid metabolism: 22, 20
- Butanoate metabolism: 21, 32
- Fatty acid degradation: 19, 12
- Pantothenate and CoA biosynthesis: 19, 21
- Carbon fixation in photosynthetic organisms: 18, 20
- Porphyrin and chlorophyll metabolism: 18, 20
- Inositol phosphate metabolism: 17, 14
- Terpenoid backbone biosynthesis: 17, 14
- Ubiquinone and other terpenoid-quinone biosynthesis: 17, 14
- Nitrogen metabolism: 17, 22
- Lysine biosynthesis: 17, 17
- Biotin metabolism: 17, 18
- Nicotinate and nicotinamide metabolism: 16, 11
- Fructose and mannose metabolism: 15, 18
- Histidine metabolism: 15, 14
- Thiamine metabolism: 15, 14
- Fatty acid elongation: 14, 6
- Peptidoglycan biosynthesis: 14, 11
- Pentose and glucuronate interconversions: 13, 13
- Sulfur metabolism: 13, 11
- Glutathione metabolism: 12, 8
- Glycerolipid metabolism: 11, 10
- Selenocompound metabolism: 10, 13
- Riboflavin metabolism: 9, 5
- Vitamin B6 metabolism: 9, 5
- Tyrosine metabolism: 8, 8
- Streptomycin biosynthesis: 8, 9
- Lysine degradation: 7, 9
- D-Glutamine and D-glutamate metabolism: 7, 12
- beta-Alanine metabolism: 7, 6
- Phenylalanine metabolism: 7, 6
- Biosynthesis of unsaturated fatty acids: 6, 13
- Tryptophan metabolism: 6, 11
- C5-Branched dibasic acid metabolism: 6, 9
- Aminobenzoate degradation: 5, 7
- Cyanoamino acid metabolism: 5, 7
- Taurine and hypotaurine metabolism: 5, 11
- Benzoate degradation: 4, 6
- Synthesis and degradation of ketone bodies: 4, 6
- D-Alanine metabolism: 4, 6
- Polyketide sugar unit biosynthesis: 4, 4
- Lipoic acid metabolism: 4, 3
- Biosynthesis of siderophore group nonribosomal peptides: 3, 4
- Glucosinolate biosynthesis: 3, 3
- D-Arginine and D-ornithine metabolism: 3, 1
- Arachidonic acid metabolism: 3, 3
- Sphingolipid metabolism: 3, 2
- Chloroalkane and chloroalkene degradation: 3, 4
- Carotenoid biosynthesis: 3, 1
- Ascorbate and aldarate metabolism: 2, 3
- Penicillin and cephalosporin biosynthesis: 2, 2
- Novobiocin biosynthesis: 2, 4
- Isoquinoline alkaloid biosynthesis: 2, 3
- Tropane, piperidine and pyridine alkaloid biosynthesis: 2, 3
- Naphthalene degradation: 2, 3
- Sesquiterpenoid and triterpenoid biosynthesis: 2, 1
- Primary bile acid biosynthesis: 2, 1
- Retinol metabolism: 2, 3
- Atrazine degradation: 1, 3
- Caprolactam degradation: 1, 1
- Dioxin degradation: 1, 1
- Benzoxazinoid biosynthesis: 1, 1
- Butirosin and neomycin biosynthesis: 1, 1
- Biosynthesis of vancomycin group antibiotics: 1, 1
- Tetracycline biosynthesis: 1, 6
- Aflatoxin biosynthesis: 1, 6
- Chlorocyclohexane and chlorobenzene degradation: 1, 1
- Zeatin biosynthesis: 1, 1
- N-Glycan biosynthesis: 1, 1
- Xylene degradation: 1, 1
- Phosphonate and phosphinate metabolism: 1, 1
- Biosynthesis of ansamycins: 1, 1
- Geraniol degradation: 1, 1
- Nitrotoluene degradation: 1, 1

Biomass reaction BIOMASS_REACTION: glycine + L-tyrosine zwitterion + L-aspartate(1-) + L-lysinium(1+) + L-threonine zwitterion + L-isoleucine zwitterion + L-leucine zwitterion + L-valine zwitterion + L-argininium(1+) + L-asparagine zwitterion + glutamate(1-) + L-glutamine zwitterion + L-proline + L-histidine zwitterion + L-alanine zwitterion + L-serine + L-cysteine zwitterion + L-methionine zwitterion + L-phenylalanine + L-tryptophan zwitterion + AMP + GMP(3-) + CMP + UMP(2-) + dAMP + dGMP(2-) + dCMP(2-) + dTMP + glycogen + ATP => ADP + phosphate + biomass